AGORA2 Escherichia coli PA41: Plant polysaccharide degradation
Organism: Escherichia coli PA41
3 reactions and 1 gene.

1. a-galactosidase (melibiose), EC 3.2.1.22
   Water + Melibiose → D-Galactose + D-glucose  (cytosol)
   Genes: BF00_RS01840

2. a-galactosidase (stachyose), EC 3.2.1.22
   Water + Stachyose ⇌ D-Galactose + Raffinose  (cytosol)
   Genes: BF00_RS01840

3. Raffinose galactohydrolase, EC 3.2.1.22
   Water + Raffinose → D-Galactose + Sucrose  (cytosol)
   Genes: BF00_RS01840